1950565.0 (lanl/friendlyNets): Fructose and mannose metabolism
Organism: Bacteroidales bacterium UBA4318
8 reactions and 8 genes.
The model file names no subsystems; reactions are grouped by the subsystem or pathway that their identifiers have in BiGG, VMH, KEGG or MetaCyc, so a group may be only a fragment of its pathway.

1. D-Fructose 1-phosphate D-glyceraldehyde-3-phosphate-lyase, EC 4.1.2.13
   D-fructose-1-phosphate ⇌ D-Glyceraldehyde + Glycerone-phosphate  (cytosol)
   Genes: MDA3823259.1

2. D-Glucitol:NAD+ 2-oxidoreductase, EC 1.1.1.124, 1.1.1.138, 1.1.1.14
   Sorbitol + NAD ⇌ NADH + H+ + D-Fructose  (cytosol)
   Genes: MDA3823643.1

3. L-fucose aldose-ketose-isomerase, EC 5.3.1.25, 5.3.1.3
   L-Fucose ⇌ L-Fuculose  (cytosol)
   Genes: MDA3822173.1

4. L-Rhamnose ketol-isomerase, EC 5.3.1.14
   L-Rhamnose ⇌ L-Rhamnulose  (cytosol)
   Genes: MDA3823335.1

5. ATP:L-rhamnulose 1-phosphotransferase, EC 2.7.1.5
   L-Rhamnulose + ATP → L-Rhamnulose 1-phosphate + ADP + H+  (cytosol)
   Genes: MDA3823404.1

6. L-Rhamnose ketol-isomerase, EC 5.3.1.14
   beta-L-Rhamnose ⇌ L-Rhamnulose  (cytosol)
   Genes: MDA3823335.1

7. L-Rhamnose ketol-isomerase, EC 5.3.1.14
   alpha-L-Rhamnose ⇌ L-Rhamnulose  (cytosol)
   Genes: MDA3823335.1

8. D-Mannose 6-phosphate 1,6-phosphomutase, EC 5.4.2.8
   D-mannose-6-phosphate ⇌ D-Mannose1-phosphate  (cytosol)
   Genes: MDA3823099.1 or MDA3822558.1 or MDA3822175.1